benzoyl-CoA degradation I (aerobic) in an organism or community that the file does not name
Subsystem of SRR22360817_bin.7 (ParkinsonLab/Chicken_microbiome), a genome-scale metabolic model of an organism or community that the file does not name. It holds 11 reactions and 2 genes.

1. (S)-3-Hydroxydodecanoyl-CoA hydro-lyase, EC 4.2.1.74
   (S)-3-Hydroxydodecanoyl-CoA <-> H2O + (2E)-Dodecenoyl-CoA  (cytosol)
   Genes: k141_31995_2180_1416

2. (S)-3-Hydroxyhexadecanoyl-CoA hydro-lyase, EC 4.2.1.74
   (S)-3-Hydroxyhexadecanoyl-CoA <-> H2O + (2E)-Hexadecenoyl-CoA  (cytosol)
   Genes: k141_31995_2180_1416

3. (S)-3-Hydroxytetradecanoyl-CoA hydro-lyase, EC 4.2.1.74
   (S)-3-Hydroxytetradecanoyl-CoA <-> H2O + (2E)-Tetradecenoyl-CoA  (cytosol)
   Genes: k141_31995_2180_1416

4. (S)-Hydroxydecanoyl-CoA hydro-lyase, EC 4.2.1.74
   (S)-Hydroxydecanoyl-CoA <-> H2O + (2E)-Decenoyl-CoA  (cytosol)
   Genes: k141_31995_2180_1416

5. (S)-Hydroxyoctanoyl-CoA hydro-lyase, EC 4.2.1.74
   (S)-Hydroxyoctanoyl-CoA <-> H2O + (2E)-Octenoyl-CoA  (cytosol)
   Genes: k141_31995_2180_1416

6. (S)-Hydroxyhexanoyl-CoA hydro-lyase, EC 4.2.1.74
   (S)-Hydroxyhexanoyl-CoA <-> H2O + (2E)-Hexenoyl-CoA  (cytosol)
   Genes: k141_31995_2180_1416

7. (S)-3-hydroxyacyl-CoA:NAD+ oxidoreductase, EC 1.1.1.157
   H+ + NADH + 3-Oxoadipyl-CoA -> NAD + (3S)-3-Hydroxyadipyl-CoA  (cytosol)
   Genes: k141_31995_1298_537

8. (3S)-3-Hydroxyacyl-CoA hydro-lyase, EC 4.2.1.74
   (S)-3-Hydroxyacyl-CoA <-> H2O + trans-2-Enoyl-CoA  (cytosol)
   Genes: k141_31995_2180_1416

9. rxn07679, EC 4.2.1.74
   3-Hydroxy-OPC8-CoA <-> H2O + trans-2-Enoyl-OPC8-CoA  (cytosol)
   Genes: k141_31995_2180_1416

10. rxn07683, EC 4.2.1.74
   3-Hydroxy-OPC6-CoA <-> H2O + trans-2-Enoyl-OPC6-CoA  (cytosol)
   Genes: k141_31995_2180_1416

11. rxn07687, EC 4.2.1.74
   3-Hydroxy-OPC4-CoA <-> H2O + trans-2-Enoyl-OPC4-CoA  (cytosol)
   Genes: k141_31995_2180_1416

Genes: k141_31995_2180_1416, k141_31995_1298_537